One subsystem of Path2Models BMID000000141996, a genome-scale metabolic model of Shewanella baltica (strain OS223): 4 reactions and 4 genes.
The model assigns no subsystems; reactions are grouped by the KEGG pathway of their KEGG reaction, so a group may be only a fragment of its pathway. Arrows are two-way because the pipeline did not curate directions.

1. L-methionine:2-oxo-acid aminotransferase, EC 2.6.1.-, 2.6.1.88
   4-methylthio-2-oxobutanoate + an L-amino acid <-> a 2-oxocarboxylate + L-methionine zwitterion  (intracellular)
   Genes: MetaCyc_GJ6Y_4070_MONOMER
   KEGG R08618

2. L-Valine:2-oxoglutarate aminotransferase, EC 2.6.1.42, 2.6.1.6
   3-methyl-2-oxobutanoate + L-glutamate <-> L-valine zwitterion + 2-oxoglutarate  (intracellular)
   Genes: Sbal223_3951 or Sbal223_1868 or Sbal223_2248 or MetaCyc_GJ6Y_4070_MONOMER
   KEGG R01214

3. L-Isoleucine:2-oxoglutarate aminotransferase, EC 2.6.1.42, 2.6.1.67
   2-oxoglutarate + L-isoleucine zwitterion <-> (S)-3-methyl-2-oxovalerate + L-glutamate  (intracellular)
   Genes: Sbal223_3951 or Sbal223_1868 or MetaCyc_GJ6Y_4070_MONOMER
   KEGG R02199

4. L-Leucine:2-oxoglutarate aminotransferase, EC 2.6.1.42, 2.6.1.6, 2.6.1.67
   4-methyl-2-oxopentanoate + L-glutamate <-> L-leucine zwitterion + 2-oxoglutarate  (intracellular)
   Genes: Sbal223_3951 or Sbal223_1868 or MetaCyc_GJ6Y_4070_MONOMER
   KEGG R01090

Genes: Sbal223_3951, Sbal223_1868, Sbal223_2248, MetaCyc_GJ6Y_4070_MONOMER

Subsystem: Glucosinolate biosynthesis